De Novo Triacylglycerol Biosynthesis TG(20:1(11Z)/22:2(13Z,16Z)/22:6(4Z,7Z,10Z,13Z,16Z,19Z)) (SMP0091721, PW092742)

Organism: Rattus norvegicus
Category: Metabolic

Summary
A triglyceride (TG, triacylglycerol, TAG, or triacylglyceride) is an ester derived from glycerol and three fatty acids. Triglycerides are the main constituents of body fat in humans and other animals, as well as vegetable fat. They are also present in the blood to enable the bidirectional transference of adipose fat and blood glucose from the liver, and are a major component of human skin oils (Wikipedia). De novo biosynthesis of triglycerides is also known as the phosphatidic acid pathway, and it is mainly associated with the liver and adipose tissue. All membrane-localized enzymes are coloured dark green in the image. First, dihydroxyacetone phosphate (or glycerone phosphate) from glycolysis is used by the cytosolic enzyme glycerol-3-phosphate dehydrogenase [NAD(+)] to synthesize sn-glycerol 3-phosphate. Second, the mitochondrial outer membrane enzyme glycerol-3-phosphate acyltransferase esterifies an acyl-group to the sn-1 position of sn-glycerol 3-phosphate to form 1-acyl-sn-glycerol 3-phosphate (lysophosphatidic acid or LPA). The next three steps are localized to the endoplasmic reticulum membrane. The enzyme 1-acyl-sn-glycerol-3-phosphate acyltransferase converts LPA into phosphatidic acid (1,2-diacyl-sn-glycerol 3-phosphate) by esterifying an acyl-group to the sn-2 position of the glycerol backbone. Next, magnesium-dependent phosphatidate phosphatase catalyzes the conversion of phosphatidic acid into diacylglycerol. Last, the enzyme diacylglycerol O-acyltransferase synthesizes triacylglycerol from diacylglycerol and a fatty acyl-CoA.

Reactions and transport
1. NADH + Dihydroxyacetone phosphate + Hydrogen Ion => NAD + Glycerol 3-phosphate; enzyme: Glycerol-3-phosphate dehydrogenase [NAD(+)], cytoplasmic (Gpd1l)
2. Gondoyl-CoA + Glycerol 3-phosphate => Coenzyme A + LPA(20:1(11Z)/0:0); enzyme: Glycerol-3-phosphate acyltransferase 2, mitochondrial (Gpat2)
3. Transport: LPA(20:1(11Z)/0:0) [Mitochondrial Outer Membrane] => LPA(20:1(11Z)/0:0) [Endoplasmic Reticulum Membrane]
4. LPA(20:1(11Z)/0:0) + Docosadienoyl-CoA => Coenzyme A + PA(20:1(11Z)/22:2(13Z,16Z)); enzyme: 1-acylglycerol-3-phosphate O-acyltransferase 1
5. PA(20:1(11Z)/22:2(13Z,16Z)) + Water => DG(20:1(11Z)/22:2(13Z,16Z)/0:0) + Phosphate; enzyme: Lipin 2
6. Docosahexaenoyl-CoA + DG(20:1(11Z)/22:2(13Z,16Z)/0:0) => Coenzyme A + TG(20:1(11Z)/22:2(13Z,16Z)/22:6(4Z,7Z,10Z,13Z,16Z,19Z)); enzyme: Diacylglycerol O-acyltransferase (Dgat1)

Linked pathways
Glycolysis via Dihydroxyacetone phosphate

Proteins
Glycerol-3-phosphate dehydrogenase [NAD(+)] (Gpd1l, D3ZAP9); Glycerol-3-phosphate acyltransferase 2, mitochondrial (Gpat2, D3ZI76); 1-acylglycerol-3-phosphate O-acyltransferase 1; Lipin 2; Diacylglycerol O-acyltransferase 1 (Dgat1, Q9ERM3)

Metabolites
Coenzyme A; DG(20:1(11Z)/22:2(13Z,16Z)/0:0); Dihydroxyacetone phosphate; Docosadienoyl-CoA; Docosahexaenoyl-CoA; Glycerol 3-phosphate; Gondoyl-CoA; Hydrogen Ion; LPA(20:1(11Z)/0:0); NAD; NADH; PA(20:1(11Z)/22:2(13Z,16Z)); Phosphate; TG(20:1(11Z)/22:2(13Z,16Z)/22:6(4Z,7Z,10Z,13Z,16Z,19Z)); Water